Streptomycin biosynthesis in [Clostridium] scindens ATCC 35704
Subsystem of . (ModelSEED/MicrobiomeNotebooks), a genome-scale metabolic model of [Clostridium] scindens ATCC 35704. It holds 6 reactions and 8 genes.
The model file names no subsystems; reactions are grouped by the subsystem or pathway that their identifiers have in BiGG, VMH, KEGG or MetaCyc, so a group may be only a fragment of its pathway.

- NAD + L-Inositol <-> NADH + H+ + 2-Inosose in the cytosol. myo-Inositol:NAD+ 2-oxidoreductase (EC 1.1.1.18), encoded by AHPNMI_16435.
- Glucose-1-phosphate + TTP -> PPi + dTDPglucose in the cytosol. dTTP:alpha-D-glucose-1-phosphate thymidylyltransferase (EC 2.7.7.24), encoded by AHPNMI_12000.
- dTDPglucose -> H2O + dTDP-4-oxo-6-deoxy-D-glucose in the cytosol. dTDPglucose 4,6-hydro-lyase (EC 4.2.1.46), encoded by AHPNMI_11995 or AHPNMI_12170.
- dTDP-4-oxo-6-deoxy-D-glucose <-> dTDP-4-oxo-L-rhamnose in the cytosol. dTDP-4-dehydro-6-deoxy-D-glucose 3,5-epimerase (EC 5.1.3.13), encoded by AHPNMI_11985.
- NADP + dTDP-rhamnose <-> NADPH + H+ + dTDP-4-oxo-L-rhamnose in the cytosol. dTDP-6-deoxy-L-mannose:NADP+ 4-oxidoreductase (EC 1.1.1.133), encoded by AHPNMI_09285 or AHPNMI_11990.
- ATP + D-Glucose <-> ADP + H+ + D-glucose-6-phosphate in the cytosol. ATP:D-glucose 6-phosphotransferase (EC 2.7.1.1, 2.7.1.2), encoded by AHPNMI_12715.